Pathway: Arginine biosynthesis - Brachyspira pilosicoli B2904
KEGG pathway bpj00220
Organism: Brachyspira pilosicoli B2904 (Prokaryotes > Bacteria > Spirochaetota > Brachyspira)
The steps and any description are KEGG's general ones. This genome's genes are matched to them by orthology.
Class: Metabolism > Amino acid metabolism

## Ornithine biosynthesis, glutamate => ornithine (module M00028, complete in this genome)
1) L-Glutamate => N-Acetyl-L-glutamate. Acetyl-CoA + L-Glutamate <=> CoA + N-Acetyl-L-glutamate (R00259, EC 2.3.1.1). Catalysed by glutamate N-acetyltransferase / amino-acid N-acetyltransferase: argJ (B2904_orf1606), argJ (B2904_orf258).
2) N-Acetyl-L-glutamate => N-Acetyl-L-glutamate 5-phosphate. ATP + N-Acetyl-L-glutamate <=> ADP + N-Acetyl-L-glutamate 5-phosphate (R02649, EC 2.7.2.8). Catalysed by acetylglutamate kinase: argB (B2904_orf1607).
3) N-Acetyl-L-glutamate 5-phosphate => N-Acetyl-L-glutamate 5-semialdehyde. N-Acetyl-L-glutamate 5-semialdehyde + Orthophosphate + NADP+ <=> N-Acetyl-L-glutamate 5-phosphate + NADPH + H+ (R03443, EC 1.2.1.38). Catalysed by N-acetyl-gamma-glutamyl-phosphate reductase: argC (B2904_orf1605).
4) N-Acetyl-L-glutamate 5-semialdehyde => N-Acetylornithine. N-Acetylornithine + 2-Oxoglutarate <=> N-Acetyl-L-glutamate 5-semialdehyde + L-Glutamate (R02283, EC 2.6.1.11). Catalysed by acetylornithine/N-succinyldiaminopimelate aminotransferase: argD (B2904_orf1608).
5) N-Acetylornithine => L-Ornithine. N-Acetylornithine + H2O <=> Acetate + L-Ornithine (R00669, EC 3.5.1.16). Catalysed by acetylornithine deacetylase: B2904_orf2395. Alternatively: N-Acetylornithine + L-Glutamate <=> L-Ornithine + N-Acetyl-L-glutamate (R02282, EC 2.3.1.35). Catalysed by glutamate N-acetyltransferase / amino-acid N-acetyltransferase: argJ.

## Arginine biosynthesis, glutamate => acetylcitrulline => arginine (module M00845, partly present)
1) L-Glutamate => N-Acetyl-L-glutamate. Reaction R00259 (argJ), as in step 1 of module M00028.
2) N-Acetyl-L-glutamate => N-Acetyl-L-glutamate 5-phosphate. Reaction R02649 (argB), as in step 2 of module M00028.
3) N-Acetyl-L-glutamate 5-phosphate => N-Acetyl-L-glutamate 5-semialdehyde. Reaction R03443 (argC), as in step 3 of module M00028.
4) N-Acetyl-L-glutamate 5-semialdehyde => N-Acetylornithine. Reaction R02283 (argD), as in step 4 of module M00028.
5) N-Acetylornithine + Carbamoyl phosphate => N-Acetyl-L-citrulline. Carbamoyl phosphate + N-Acetylornithine <=> Orthophosphate + N-Acetyl-L-citrulline (R07245, EC 2.1.3.9). Catalysed by N-acetylornithine carbamoyltransferase: B2904_orf2101.
6) N-Acetyl-L-citrulline => L-Citrulline. N-Acetyl-L-citrulline + H2O <=> Acetate + L-Citrulline (R09107, EC 3.5.1.16). Catalysed by acetylornithine deacetylase: B2904_orf2395.
7) L-Citrulline + L-Aspartate => N-(L-Arginino)succinate. Reaction R01954. No gene is listed for this step.
8) N-(L-Arginino)succinate => L-Arginine + Fumarate. Reaction R01086. No gene is listed for this step.

## Further reactions
- Ammonia => L-Glutamine. ATP + L-Glutamate + Ammonia <=> ADP + Orthophosphate + L-Glutamine (R00253, EC 6.3.1.2). Catalysed by glutamine synthetase: B2904_orf1378.
- L-Glutamine => Carbamoyl phosphate. 2 ATP + L-Glutamine + HCO3- + H2O <=> 2 ADP + Orthophosphate + L-Glutamate + Carbamoyl phosphate (R00575, EC 6.3.5.5). Catalysed by carbamoyl-phosphate synthase large subunit: carB (B2904_orf1564); carbamoyl-phosphate synthase small subunit: carA (B2904_orf1563).
- L-Arginine => L-Ornithine + Urea. L-Arginine + H2O <=> L-Ornithine + Urea (R00551, EC 3.5.3.1). Catalysed by arginase: rocF (B2904_orf2194).
- Ammonia <=> Carbamoyl phosphate. ATP + Ammonia + HCO3- <=> ADP + Carbamoyl phosphate + H2O (R00150, EC 2.7.2.2). Catalysed by carbamate kinase: arcC (B2904_orf2100).
- L-Glutamate <=> Ammonia. L-Glutamate + NADP+ + H2O <=> 2-Oxoglutarate + Ammonia + NADPH + H+ (R00248, EC 1.4.1.4). Catalysed by glutamate dehydrogenase (NADP+): B2904_orf93.
- L-Glutamine => Ammonia. L-Glutamine + H2O <=> L-Glutamate + Ammonia (R00256, EC 6.3.5.5). Catalysed by carbamoyl-phosphate synthase large subunit: carB; carbamoyl-phosphate synthase small subunit: carA.
- 2-Oxoglutarate => L-Glutamate. L-Aspartate + 2-Oxoglutarate <=> Oxaloacetate + L-Glutamate (R00355, EC 2.6.1.1). Catalysed by aspartate aminotransferase: B2904_orf1569.

## Modules complete in this genome
- Ornithine biosynthesis, glutamate => ornithine (M00028)
